One subsystem of Path2Models BMID000000141001, a genome-scale metabolic model of Maribacter sp. (strain HTCC2170 / KCCM 42371): 16 reactions and 14 genes.
The model assigns no subsystems; reactions are grouped by the KEGG pathway of their KEGG reaction, so a group may be only a fragment of its pathway. Arrows are two-way because the pipeline did not curate directions.

1. Pyridoxamine-5'-phosphate:oxygen oxidoreductase (deaminating), EC 1.4.3.5
   H2O + pyridoxamine 5'-phosphate(1-) + dioxygen <=> NH4(+) + pyridoxal 5'-phosphate + hydrogen peroxide  (intracellular)
   Genes: FB2170_09491 or FB2170_15223 or MetaCyc_GH3X_2155_MONOMER or MetaCyc_GH3X_3280_MONOMER

2. Pyridoxamine:oxygen oxidoreductase (deaminating), EC 1.4.3.5
   H2O + dioxygen + pyridoxaminium(1+) <=> NH4(+) + hydrogen peroxide + pyridoxal  (intracellular)
   Genes: FB2170_09491 or FB2170_15223

3. Pyridoxine:oxygen oxidoreductase (deaminating), EC 1.1.3.12, 1.4.3.5
   dioxygen + pyridoxine <=> hydrogen peroxide + pyridoxal  (intracellular)
   Genes: FB2170_09491 or FB2170_15223

4. Pyridoxine:NADP+ 4-oxidoreductase, EC 1.1.1.65
   H(+) + pyridoxal + NADPH <=> pyridoxine + NADP(+)  (intracellular)
   Genes: FB2170_09491 or FB2170_15223

5. ATP:pyridoxine 5'-phosphotransferase, EC 2.7.1.-, 2.7.1.35
   H(+) + pyridoxine 5'-phosphate(2-) + ADP <=> ATP + pyridoxine  (intracellular)

6. Pyridoxal:NAD+ 4-oxidoreductase, EC 1.1.1.107
   H(+) + NADH(2-) + 4-pyridoxolactone <=> pyridoxal + NAD(+)  (intracellular)
   Genes: MetaCyc_GH3X_2430_MONOMER or MetaCyc_GH3X_2807_MONOMER or MetaCyc_GH3X_3169_MONOMER

7. NAD-dependent threonine 4-phosphate dehydrogenase, EC 1.1.1.262
   2 H(+) + NADH(2-) + (2S)-2-amino-3-oxo-4-(phosphonatooxy)butanoate <=> 4-(phosphonooxy)-L-threonine + NAD(+)  (intracellular)

8. 4-phospho-D-erythronate:NAD+ 2-oxidoreductase, EC 1.1.1.290
   H(+) + NADH(2-) + (R)-3-hydroxy-2-oxo-4-(phosphonatoooxy)butanoate <=> 4-O-phosphonato-D-erythronate(3-) + NAD(+)  (intracellular)
   Genes: MetaCyc_GH3X_2396_MONOMER

9. D-erythrose 4-phosphate:NAD+ oxidoreductase, EC 1.2.1.72
   H2O + D-erythrose 4-phosphate(2-) + NAD(+) <=> 2 H(+) + NADH(2-) + 4-O-phosphonato-D-erythronate(3-)  (intracellular)
   Genes: MetaCyc_GH3X_82_MONOMER

10. O-Phospho-4-hydroxy-L-threonine phospho-lyase (adding water), EC 4.2.3.1
   H2O + 4-(phosphonooxy)-L-threonine <=> 4-hydroxy-L-threonine + phosphate  (intracellular)
   Genes: FB2170_15128

11. O-Phospho-4-hydroxy-L-threonine:2-oxoglutarate aminotransferase, EC 2.6.1.52
   2-oxoglutarate + 4-(phosphonooxy)-L-threonine <=> (R)-3-hydroxy-2-oxo-4-(phosphonatoooxy)butanoate + L-glutamate  (intracellular)
   Genes: FB2170_10736 or MetaCyc_GH3X_2397_MONOMER

12. ATP:pyridoxal 5'-phosphotransferase, EC 2.7.1.35
   H(+) + pyridoxal 5'-phosphate + ADP <=> ATP + pyridoxal  (intracellular)

13. Pyridoxine 5-phosphate:oxygen oxidoreductase, EC 1.4.3.5
   dioxygen + pyridoxine 5'-phosphate(2-) <=> pyridoxal 5'-phosphate + hydrogen peroxide  (intracellular)
   Genes: FB2170_09491 or FB2170_15223 or MetaCyc_GH3X_2155_MONOMER or MetaCyc_GH3X_3280_MONOMER

14. pyridoxine 5'-phosphate synthase, EC 2.6.99.2
   H(+) + 2 H2O + pyridoxine 5'-phosphate(2-) + phosphate <=> 3-ammonio-2-oxopropyl phosphate(1-) + 1-deoxy-D-xylulose 5-phosphate(2-)  (intracellular)
   Genes: FB2170_02750 or MetaCyc_GH3X_826_MONOMER

15. R07406, EC 1.1.1.262
   2 H(+) + (2S)-2-amino-3-oxo-4-(phosphonatooxy)butanoate <=> 3-ammonio-2-oxopropyl phosphate(1-) + CO(2)  (intracellular)

16. ATP:pyridoxal 5'-phosphotransferase, EC 2.7.1.35
   H(+) + pyridoxamine 5'-phosphate(1-) + ADP <=> ATP + pyridoxaminium(1+)  (intracellular)

Genes: FB2170_09491, FB2170_15223, MetaCyc_GH3X_2155_MONOMER, MetaCyc_GH3X_3280_MONOMER, FB2170_15128, FB2170_10736, MetaCyc_GH3X_2397_MONOMER, FB2170_02750, MetaCyc_GH3X_826_MONOMER, MetaCyc_GH3X_2396_MONOMER, MetaCyc_GH3X_82_MONOMER, MetaCyc_GH3X_2430_MONOMER, MetaCyc_GH3X_2807_MONOMER, MetaCyc_GH3X_3169_MONOMER

Subsystem: Vitamin B6 metabolism